# Cardiolipin Biosynthesis CL(18:0/18:1(9Z)/18:1(9Z)/22:6(4Z,7Z,10Z,13Z,16Z,19Z)) (SMP0069633, PW070646)

Organism: Mus musculus
Category: Metabolic

## Reactions
1. NADH + Dihydroxyacetone phosphate + Hydrogen Ion => NAD + Glycerol 3-phosphate; catalysed by Glycerol-3-phosphate dehydrogenase [NAD(+)], cytoplasmic (Gpd1)
2. Stearoyl-CoA + Glycerol 3-phosphate => Coenzyme A + LPA(18:0/0:0); catalysed by Glycerol-3-phosphate acyltransferase 1, mitochondrial (Gpam)
3. LPA(18:0/0:0) + Oleoyl-CoA => Coenzyme A + PA(18:0/18:1(9Z)); catalysed by 1-acyl-sn-glycerol-3-phosphate acyltransferase epsilon (Agpat5)
4. Transport: PA(18:0/18:1(9Z)) [Mitochondrial Outer Membrane] => PA(18:0/18:1(9Z)) [Mitochondrial Inner Membrane]
5. Cytidine triphosphate + PA(18:0/18:1(9Z)) => CDP-DG(18:0/18:1(9Z)) + Pyrophosphate; catalysed by Phosphatidate cytidylyltransferase 2 (Cds2); EC 2.7.7.41
6. CDP-DG(18:0/18:1(9Z)) + Glycerol 3-phosphate => Cytidine monophosphate + PGP(18:0/18:1(9Z)); catalysed by CDP-diacylglycerol--glycerol-3-phosphate 3-phosphatidyltransferase, mitochondrial (Pgs1); EC 2.7.8.5
7. Water + PGP(18:0/18:1(9Z)) => PG(18:0/18:1(9Z)) + Phosphate; catalysed by Phosphatidylglycerophosphatase and protein-tyrosine phosphatase 1 (Ptpmt1)
8. PG(18:0/18:1(9Z)) + CDP-DG(18:1(9Z)/22:6(4Z,7Z,10Z,13Z,16Z,19Z)) => Cytidine monophosphate + CL(18:0/18:1(9Z)/18:1(9Z)/22:6(4Z,7Z,10Z,13Z,16Z,19Z)); catalysed by Cardiolipin synthase (CMP-forming) (Crls1)

## Linked pathways
Glycolysis via Dihydroxyacetone phosphate

## Proteins
Glycerol-3-phosphate acyltransferase 1, mitochondrial (Gpam, Q61586); Phosphatidylglycerophosphatase and protein-tyrosine phosphatase 1 (Ptpmt1, Q66GT5); CDP-diacylglycerol--glycerol-3-phosphate 3-phosphatidyltransferase, mitochondrial (Pgs1, Q8BHF7); Phosphatidate cytidylyltransferase 2 (Cds2, Q99L43); 1-acyl-sn-glycerol-3-phosphate acyltransferase epsilon (Agpat5, Q9D1E8); Cardiolipin synthase (CMP-forming) (Crls1, Q80ZM8); Glycerol-3-phosphate dehydrogenase [NAD(+)], cytoplasmic (Gpd1, P13707)

## Metabolites
CDP-DG(18:0/18:1(9Z)); CDP-DG(18:1(9Z)/22:6(4Z,7Z,10Z,13Z,16Z,19Z)); CL(18:0/18:1(9Z)/18:1(9Z)/22:6(4Z,7Z,10Z,13Z,16Z,19Z)); Coenzyme A; Cytidine monophosphate; Cytidine triphosphate; Dihydroxyacetone phosphate; Glycerol 3-phosphate; Hydrogen Ion; LPA(18:0/0:0); NAD; NADH; Oleoyl-CoA; PA(18:0/18:1(9Z)); PG(18:0/18:1(9Z)); PGP(18:0/18:1(9Z)); Phosphate; Pyrophosphate; Stearoyl-CoA; Water

## Description
Cardiolipin (CL) is an important component of the inner mitochondrial membrane where it constitutes about 20% of the total lipid composition. It is essential for the optimal function of numerous enzymes that are involved in mitochondrial energy metabolism (Wikipedia). Cardiolipin biosynthesis occurs mainly in the mitochondria, but there also exists an alternative synthesis route for CDP-diacylglycerol that takes place in the endoplasmic reticulum. This second route may supplement this pathway. All membrane-localized enzymes are coloured dark green in the image. First, dihydroxyacetone phosphate (or glycerone phosphate) from glycolysis is used by the cytosolic enzyme glycerol-3-phosphate dehydrogenase [NAD(+)] to synthesize sn-glycerol 3-phosphate. Second, the mitochondrial outer membrane enzyme glycerol-3-phosphate acyltransferase esterifies an acyl-group to the sn-1 position of sn-glycerol 3-phosphate to form 1-acyl-sn-glycerol 3-phosphate (lysophosphatidic acid or LPA). Third, the enzyme 1-acyl-sn-glycerol-3-phosphate acyltransferase converts LPA into phosphatidic acid (PA or 1,2-diacyl-sn-glycerol 3-phosphate) by esterifying an acyl-group to the sn-2 position of the glycerol backbone. PA is then transferred to the inner mitochondrial membrane to continue cardiolipin synthesis. Fourth, magnesium-dependent phosphatidate cytidylyltransferase catalyzes the conversion of PA into CDP-diacylglycerol. Fifth, CDP-diacylglycerol--glycerol-3-phosphate 3-phosphatidyltransferase synthesizes phosphatidylglycerophosphate (PGP). Sixth, phosphatidylglycerophosphatase and protein-tyrosine phosphatase dephosphorylates PGP to form phosphatidylglycerol (PG). Last, cardiolipin synthase catalyzes the synthesis of cardiolipin by transferring a phosphatidyl group from a second CDP-diacylglycerol to PG. It requires a divalent metal cation cofactor.